One subsystem of Path2Models BMID000000141472, a genome-scale metabolic model of Listeria monocytogenes serotype 4a (strain HCC23): 59 reactions and 58 genes.
The model assigns no subsystems; reactions are grouped by the KEGG pathway of their KEGG reaction, so a group may be only a fragment of its pathway. Arrows are two-way because the pipeline did not curate directions.

1. protoheme IX farnesyltransferase, EC 2.5.1.-
   H2O + heme b + Farnesyl diphosphate ⇌ diphosphate(3-) + ferroheme o  (intracellular)
   Genes: LMHCC_0503 or MetaCyc_GIW4_520_MONOMER

2. R07412
   ferroheme o ⇌ heme a  (intracellular)
   Genes: LMHCC_0502

3. R05222, EC 2.7.7.62
   H(+) + GTP + adenosylcobinamide phosphate(1-) ⇌ diphosphate(3-) + adenosylcobinamide-GDP  (intracellular)
   Genes: LMHCC_1504 or MetaCyc_GIW4_1537_MONOMER

4. R05223, EC 2.7.8.26
   H(+) + GMP(3-) + adenosylcobalamin ⇌ adenosylcobinamide-GDP + alpha-ribazole  (intracellular)
   Genes: LMHCC_1503 or MetaCyc_GIW4_1536_MONOMER

5. R04594, EC 3.1.3.73
   alpha-ribazole + phosphate ⇌ alpha-ribazole 5'-phosphate(2-) + H2O  (intracellular)
   Genes: LMHCC_1502 or MetaCyc_GIW4_1535_MONOMER

6. Nicotinate-nucleotide:dimethylbenzimidazole phospho-D-ribosyltransferase, EC 2.4.2.21
   H(+) + alpha-ribazole 5'-phosphate(2-) + nicotinate ⇌ 5,6-dimethylbenzimidazole + nicotinate beta-D-ribonucleotide  (intracellular)

7. L-glutamate:tRNA(Glu) ligase (AMP-forming), EC 6.1.1.17, 6.1.1.24
   ATP + L-glutamate + tRNA(Glu) ⇌ diphosphate(3-) + AMP + L-glutamyl-tRNA(Glu)  (intracellular)
   Genes: LMHCC_2403 or MetaCyc_GIW4_2435_MONOMER

8. L-glutamate-semialdehyde: NADP+ oxidoreductase(L-glutamyl-tRNA(Glu)-forming), EC 1.2.1.70
   H(+) + NADPH + L-glutamyl-tRNA(Glu) ⇌ (S)-4-amino-5-oxopentanoic acid zwitterion + NADP(+) + tRNA(Glu)  (intracellular)
   Genes: LMHCC_1012 or MetaCyc_GIW4_1048_MONOMER

9. (S)-4-Amino-5-oxopentanoate 4,5-aminomutase, EC 5.4.3.8
   5-aminolevulinate ⇌ (S)-4-amino-5-oxopentanoic acid zwitterion  (intracellular)
   Genes: LMHCC_0879 or LMHCC_1016 or MetaCyc_GIW4_894_MONOMER or MetaCyc_GIW4_1052_MONOMER

10. R05812, EC 1.3.1.54
   H(+) + cobalt-precorrin-6A + NADPH ⇌ NADP(+) + cobalt-dihydro-precorrin 6  (intracellular)
   Genes: LMHCC_1451

11. R07774, EC 2.1.1.-
   CO(2) + S-adenosyl-L-homocysteine + cobalt-precorrin-7 ⇌ S-adenosyl-L-methionine + cobalt-dihydro-precorrin 6  (intracellular)
   Genes: LMHCC_1456

12. coproporphyrinogen-III:S-adenosyl-L-methionine oxidoreductase(decarboxylating), EC 1.3.99.22
   2 CO(2) + 2 5'-deoxyadenosine + protoporphyrinogen(2-) + 2 L-methionine zwitterion ⇌ 2 S-adenosyl-L-methionine + coproporphyrinogen III(4-)  (intracellular)
   Genes: LMHCC_1094 or MetaCyc_GIW4_1130_MONOMER

13. S-adenosyl-L-methionine:uroporphyrin-III C-methyltransferase, EC 2.1.1.107
   H(+) + 2 S-adenosyl-L-homocysteine + dihydrosirohydrochlorin ⇌ 2 S-adenosyl-L-methionine + uroporphyrinogen III(8-)  (intracellular)
   Genes: LMHCC_1450

14. S-adenosyl-L-methionine:cobalt-factor-II C20-methyltransferase, EC 2.1.1.151
   H(+) + S-adenosyl-L-homocysteine + cobalt-factor III ⇌ S-adenosyl-L-methionine + cobalt-sirohydrochlorin  (intracellular)
   Genes: LMHCC_1448

15. R05809, EC 2.1.1.131
   S-adenosyl-L-homocysteine + cobalt-precorrin 4 ⇌ S-adenosyl-L-methionine + cobalt-precorrin 3  (intracellular)
   Genes: LMHCC_1452

16. cobalt-precorrin-4 methyltransferase, EC 2.1.1.133
   H(+) + S-adenosyl-L-homocysteine + cobalt-precorrin 5 ⇌ S-adenosyl-L-methionine + cobalt-precorrin 4  (intracellular)
   Genes: LMHCC_1454

17. S-adenosyl-L-methionine:precorrin-7 C15-methyltransferase (C-12-decarboxylating), EC 2.1.1.196
   H(+) + S-adenosyl-L-homocysteine + cobalt-precorrin-8X ⇌ S-adenosyl-L-methionine + cobalt-precorrin-7  (intracellular)
   Genes: LMHCC_1455

18. S-adenosyl-L-methionine:precorrin-4 C20-methyltransferase, EC 2.1.1.130
   H(+) + precorrin-3A(7-) + S-adenosyl-L-homocysteine ⇌ S-adenosyl-L-methionine + dihydrosirohydrochlorin  (intracellular)
   Genes: LMHCC_1448

19. S-adenosyl-L-methionine:precorrin-3B C17-methyltransferase, EC 2.1.1.131
   2 H(+) + precorrin-4(8-) + S-adenosyl-L-homocysteine ⇌ precorrin-3B(7-) + S-adenosyl-L-methionine  (intracellular)
   Genes: LMHCC_1452

20. S-adenosyl-L-methionine:precorrin-4 C11 methyltransferase, EC 2.1.1.133
   H(+) + precorrin-5(8-) + S-adenosyl-L-homocysteine ⇌ precorrin-4(8-) + S-adenosyl-L-methionine  (intracellular)
   Genes: LMHCC_1454 or MetaCyc_GIW4_1488_MONOMER

21. S-adenosyl-L-methionine:cobalt-precorrin-5B (C1)-methyltransferase, EC 2.1.1.195
   2 H(+) + S-adenosyl-L-homocysteine + cobalt-precorrin-6A ⇌ S-adenosyl-L-methionine + Cobalt-precorrin 5B  (intracellular)
   Genes: LMHCC_1457

22. cobalt-precorrin 5A acylhydrolase, EC 3.7.1.12
   H(+) + acetaldehyde + Cobalt-precorrin 5B ⇌ 2 H(+) + H2O + cobalt-precorrin 5  (intracellular)
   Genes: LMHCC_1453

23. S-Adenosyl-L-methionine:1-precorrin-6Y C5,15-methyltransferase (C-12-decarboxylating), EC 2.1.1.132
   2 H(+) + CO(2) + precorrin-8X(7-) + 2 S-adenosyl-L-homocysteine ⇌ 2 S-adenosyl-L-methionine + precorrin-6B  (intracellular)
   Genes: MetaCyc_GIW4_1490_MONOMER

24. S-adenosyl-L-methionine:magnesium-protoporphyrin-IX O-methyltransferase, EC 2.1.1.11
   S-adenosyl-L-homocysteine + magnesium-protoporphyrin IX 13-monomethyl ester ⇌ S-adenosyl-L-methionine + Mg-protoporphyrin  (intracellular)

25. Magnesium-protoporphyrin IX chelatase, EC 6.6.1.1
   H2O + ATP + Mg(2+) + Protoporphyrin ⇌ 3 H(+) + ADP + phosphate + Mg-protoporphyrin  (intracellular)
   Genes: MetaCyc_GIW4_2208_MONOMER

26. precorrin-6Y:NADP+ oxidoreductase, EC 1.3.1.54
   H(+) + H(+) + precorrin-6A + NADPH ⇌ NADP(+) + precorrin-6B  (intracellular)
   Genes: LMHCC_1451

27. magnesium-protoporphyrin-IX 13-monomethyl ester,NADPH:oxygen oxidoreductase (hydroxylating), EC 1.14.13.81
   H2O + NADP(+) + 131-hydroxy-magnesium-protoporphyrin IX 13-monomethyl ester ⇌ H(+) + dioxygen + NADPH + magnesium-protoporphyrin IX 13-monomethyl ester  (intracellular)

28. protoporphyrinogen-IX:oxygen oxidoreductase, EC 1.3.3.4
   3 hydrogen peroxide + Protoporphyrin ⇌ protoporphyrinogen(2-) + 3 dioxygen  (intracellular)
   Genes: LMHCC_1742 or MetaCyc_GIW4_1777_MONOMER

29. Coproporphyrinogen:oxygen oxidoreductase(decarboxylating), EC 1.3.3.3
   2 H(+) + dioxygen + coproporphyrinogen III(4-) ⇌ 2 CO(2) + 2 H2O + protoporphyrinogen(2-)  (intracellular)
   Genes: LMHCC_1094

30. Uroporphyrinogen-III carboxy-lyase, EC 4.1.1.37
   4 H(+) + uroporphyrinogen III(8-) ⇌ 4 CO(2) + coproporphyrinogen III(4-)  (intracellular)
   Genes: LMHCC_0330 or MetaCyc_GIW4_344_MONOMER

31. Uroporphyrinogen I carboxy-lyase, EC 4.1.1.37
   4 H(+) + uroporphyrinogen I ⇌ 4 CO(2) + coproporphyrinogen I  (intracellular)
   Genes: LMHCC_0330 or MetaCyc_GIW4_344_MONOMER

32. L-threonine-O-3-phosphate carboxy-lyase, EC 4.1.1.81
   H(+) + O-phosphonato-L-threonine(2-) ⇌ CO(2) + (R)-1-ammoniopropan-2-yl phosphate(1-)  (intracellular)
   Genes: LMHCC_1481 or MetaCyc_GIW4_1515_MONOMER

33. adenosylcobyric acid:(R)-1-aminopropan-2-yl phosphate ligase, EC 6.3.1.10
   H(+) + ADP + adenosylcobinamide phosphate(1-) + phosphate ⇌ (R)-1-ammoniopropan-2-yl phosphate(1-) + ATP + adenosylcobyrate  (intracellular)
   Genes: LMHCC_1459 or MetaCyc_GIW4_1493_MONOMER

34. R05225, EC 6.3.5.10
   4 H(+) + 4 ADP + adenosylcobyrate + 4 L-glutamate + 4 phosphate ⇌ adenosylcob(III)yrinate a,c-diamide + 4 H2O + 4 ATP + 4 L-glutamine zwitterion  (intracellular)
   Genes: LMHCC_1443 or MetaCyc_GIW4_1477_MONOMER

35. R05224, EC 6.3.5.9
   2 H2O + 2 ATP + 2 L-glutamine zwitterion + hydrogenobyrinate ⇌ 2 H(+) + 2 ADP + 2 L-glutamate + 2 phosphate + hydrogenobyrinate a,c-diamide  (intracellular)
   Genes: LMHCC_1460 or MetaCyc_GIW4_1494_MONOMER

36. cobyrinate:L-glutamine amido-ligase (ADP-forming), EC 6.3.5.11
   2 H(+) + 2 ADP + 2 L-glutamate + 2 phosphate + cob(II)yrinic acid a,c diamide(4-) ⇌ cob(II)yrinate(6-) + 2 H2O + 2 ATP + 2 L-glutamine zwitterion  (intracellular)
   Genes: LMHCC_1460

37. R05814, EC 5.4.1.2
   cob(II)yrinate(6-) ⇌ cobalt-precorrin-8X  (intracellular)
   Genes: LMHCC_1458

38. hydrogenobyrinic-acid-a,c-diamide:cobalt cobalt-ligase (ADP-forming), EC 6.6.1.2
   H2O + ATP + Co(2+) + hydrogenobyrinate a,c-diamide ⇌ 3 H(+) + ADP + phosphate + cob(II)yrinic acid a,c diamide(4-)  (intracellular)

39. adenosylcobyric acid:(R)-1-aminopropan-2-ol ligase (ADP-forming), EC 6.3.1.10
   H(+) + adenosylcobinamide + ADP + phosphate ⇌ (2R)-2-hydroxypropylammonium + ATP + adenosylcobyrate  (intracellular)
   Genes: LMHCC_1459

40. adenosylcobinamide amidohydrolase, EC 3.5.1.90
   H2O + adenosylcobinamide ⇌ (2R)-2-hydroxypropylammonium + adenosylcobyrate  (intracellular)
   Genes: LMHCC_1459

41. protoporphyrinogen IX:menaquinone oxidoreductase, EC 1.3.5.3
   Protoporphyrin + 3 Menaquinol ⇌ protoporphyrinogen(2-) + 3 Menaquinone  (intracellular)
   Genes: LMHCC_1742

42. magnesium-protoporphyrin-IX 13-monomethyl ester,NADPH:oxygen oxidoreductase (hydroxylating), EC 1.14.13.81
   2 H2O + NADP(+) + 131-oxo-magnesium-protoporphyrin IX 13-monomethyl ester ⇌ H(+) + dioxygen + NADPH + 131-hydroxy-magnesium-protoporphyrin IX 13-monomethyl ester  (intracellular)

43. magnesium-protoporphyrin-IX 13-monomethyl ester,NADPH:oxygen oxidoreductase (hydroxylating), EC 1.14.13.81
   2 H2O + NADP(+) + divinyl protochlorophyllide a ⇌ H(+) + dioxygen + NADPH + 131-oxo-magnesium-protoporphyrin IX 13-monomethyl ester  (intracellular)

44. Chlorophyllide-a:NADP+ 7,8-oxidoreductase, EC 1.3.1.33
   H(+) + NADPH + monovinyl protochlorophyllide a ⇌ NADP(+) + chlorophyllide a  (intracellular)

45. ATP-dependent ferredoxin:protochlorophyllide-a 7,8-oxidoreductase, EC 1.3.7.7
   reduced ferredoxin + 2 ATP + chlorophyllide a ⇌ oxidized ferredoxin + 2 ADP + 2 phosphate + monovinyl protochlorophyllide a  (intracellular)

46. chlorophyllide-a:NADP+ oxidoreductase, EC 1.3.1.33, 1.3.1.75
   H(+) + NADPH + divinyl protochlorophyllide a ⇌ NADP(+) + monovinyl protochlorophyllide a  (intracellular)

47. S-Adenosyl-L-methionine:uroporphyrin-III C-methyltransferase, EC 1.3.1.76, 2.1.1.107
   H(+) + NADH(2-) + sirohydrochlorin ⇌ NAD(+) + dihydrosirohydrochlorin  (intracellular)
   Genes: LMHCC_1510

48. sirohydrochlorin cobalt-lyase, EC 4.99.1.3
   H(+) + cobalt-sirohydrochlorin ⇌ Co(2+) + sirohydrochlorin  (intracellular)
   Genes: LMHCC_1449 or MetaCyc_GIW4_1483_MONOMER

49. S-Adenosyl-L-methionine:uroporphyrin-III C-methyltransferase, EC 4.99.1.4
   H(+) + 2 H(+) + siroheme ⇌ Fe(2+) + sirohydrochlorin  (intracellular)
   Genes: LMHCC_1510 or MetaCyc_GIW4_1543_MONOMER

50. protoheme ferro-lyase (protoporphyrin-forming), EC 4.99.1.1
   2 H(+) + heme b ⇌ Fe(2+) + Protoporphyrin  (intracellular)
   Genes: LMHCC_0331 or MetaCyc_GIW4_345_MONOMER

51. Hydroxymethylbilane hydro-lyase(cyclizing), EC 4.2.1.75
   H2O + uroporphyrinogen III(8-) ⇌ preuroporphyrinogen(8-)  (intracellular)
   Genes: LMHCC_1014 or LMHCC_1450

52. porphobilinogen:(4-[2-carboxyethyl]-3-[carboxymethyl]pyrrol-2-yl)methyltransferase (hydrolysing), EC 2.5.1.61, 4.2.1.24, 4.3.1.8
   H2O + 4 porphobilinogen(1-) ⇌ 4 NH4(+) + preuroporphyrinogen(8-)  (intracellular)
   Genes: LMHCC_1013

53. 5-aminolevulinate hydro-lyase (adding 5-aminolevulinate and cyclizing; porphobilinogen-forming), EC 4.2.1.24
   H(+) + 2 H2O + porphobilinogen(1-) ⇌ 2 5-aminolevulinate  (intracellular)
   Genes: LMHCC_1015 or MetaCyc_GIW4_1051_MONOMER

54. Precorrin 8X 11,12-methylmutase, EC 5.4.1.2
   H(+) + precorrin-8X(7-) ⇌ hydrogenobyrinate  (intracellular)
   Genes: LMHCC_1458 or MetaCyc_GIW4_1492_MONOMER

55. ATP:cob(I)alamin Co-beta-adenosyltransferase, EC 2.5.1.17
   H(+) + ATP + cob(I)alamin ⇌ triphosphate(4-) + adenosylcobalamin  (intracellular)
   Genes: LMHCC_1469 or MetaCyc_GIW4_1476_MONOMER

56. ATP:cobinamide Cobeta-adenosyltransferase, EC 2.5.1.17
   H(+) + cob(I)inamide + ATP ⇌ triphosphate(4-) + adenosylcobinamide  (intracellular)
   Genes: MetaCyc_GIW4_1476_MONOMER

57. R05221, EC 2.7.1.156
   H(+) + ADP + adenosylcobinamide phosphate(1-) ⇌ ATP + adenosylcobinamide  (intracellular)
   Genes: LMHCC_1504

58. R06558, EC 2.7.1.156
   H(+) + GTP + adenosylcobinamide ⇌ H(+) + GDP(2-) + adenosylcobinamide phosphate(1-)  (intracellular)
   Genes: LMHCC_1504

59. ATP:L-threonine O-phosphotransferase, EC 2.7.1.177
   H(+) + O-phosphonato-L-threonine(2-) + ADP ⇌ L-threonine zwitterion + ATP  (intracellular)
   Genes: LMHCC_1480

Genes: LMHCC_1094, MetaCyc_GIW4_1130_MONOMER, LMHCC_0503, MetaCyc_GIW4_520_MONOMER, LMHCC_0331, MetaCyc_GIW4_345_MONOMER, LMHCC_1742, MetaCyc_GIW4_1777_MONOMER, LMHCC_0330, MetaCyc_GIW4_344_MONOMER, LMHCC_1014, LMHCC_1450, LMHCC_1013, LMHCC_1015, MetaCyc_GIW4_1051_MONOMER, LMHCC_0879, LMHCC_1016, MetaCyc_GIW4_894_MONOMER, MetaCyc_GIW4_1052_MONOMER, LMHCC_1012, MetaCyc_GIW4_1048_MONOMER, LMHCC_1510, MetaCyc_GIW4_1543_MONOMER, LMHCC_1449, MetaCyc_GIW4_1483_MONOMER, LMHCC_1448, LMHCC_1452, LMHCC_1454, LMHCC_1451, LMHCC_1456, LMHCC_1455, MetaCyc_GIW4_1488_MONOMER, LMHCC_1458, MetaCyc_GIW4_1492_MONOMER, LMHCC_1460, MetaCyc_GIW4_1494_MONOMER, LMHCC_1443, MetaCyc_GIW4_1477_MONOMER, LMHCC_1504, LMHCC_1469, MetaCyc_GIW4_1476_MONOMER, MetaCyc_GIW4_1537_MONOMER, LMHCC_1481, MetaCyc_GIW4_1515_MONOMER, LMHCC_1503, MetaCyc_GIW4_1536_MONOMER, LMHCC_1502, MetaCyc_GIW4_1535_MONOMER, LMHCC_0502, LMHCC_1459, MetaCyc_GIW4_1493_MONOMER, LMHCC_1453, LMHCC_1457, LMHCC_1480, LMHCC_2403, MetaCyc_GIW4_2435_MONOMER, MetaCyc_GIW4_1490_MONOMER, MetaCyc_GIW4_2208_MONOMER

Subsystem: Porphyrin and chlorophyll metabolism